De Novo Triacylglycerol Biosynthesis TG(20:0/8:0/8:0) (SMP0104628, PW105669)

Organism: Rattus norvegicus
Category: Metabolic

Description
A triglyceride (TG, triacylglycerol, TAG, or triacylglyceride) is an ester derived from glycerol and three fatty acids. Triglycerides are the main constituents of body fat in humans and other animals, as well as vegetable fat. They are also present in the blood to enable the bidirectional transference of adipose fat and blood glucose from the liver, and are a major component of human skin oils (Wikipedia). De novo biosynthesis of triglycerides is also known as the phosphatidic acid pathway, and it is mainly associated with the liver and adipose tissue. All membrane-localized enzymes are coloured dark green in the image. First, dihydroxyacetone phosphate (or glycerone phosphate) from glycolysis is used by the cytosolic enzyme glycerol-3-phosphate dehydrogenase [NAD(+)] to synthesize sn-glycerol 3-phosphate. Second, the mitochondrial outer membrane enzyme glycerol-3-phosphate acyltransferase esterifies an acyl-group to the sn-1 position of sn-glycerol 3-phosphate to form 1-acyl-sn-glycerol 3-phosphate (lysophosphatidic acid or LPA). The next three steps are localized to the endoplasmic reticulum membrane. The enzyme 1-acyl-sn-glycerol-3-phosphate acyltransferase converts LPA into phosphatidic acid (1,2-diacyl-sn-glycerol 3-phosphate) by esterifying an acyl-group to the sn-2 position of the glycerol backbone. Next, magnesium-dependent phosphatidate phosphatase catalyzes the conversion of phosphatidic acid into diacylglycerol. Last, the enzyme diacylglycerol O-acyltransferase synthesizes triacylglycerol from diacylglycerol and a fatty acyl-CoA.

Proteins
Glycerol-3-phosphate dehydrogenase [NAD(+)] (Gpd1l, D3ZAP9); Glycerol-3-phosphate acyltransferase 2, mitochondrial (Gpat2, D3ZI76); 1-acylglycerol-3-phosphate O-acyltransferase 1; Lipin 2; Diacylglycerol O-acyltransferase 1 (Dgat1, Q9ERM3)

Metabolites
Coenzyme A; DG(20:0/8:0/0:0); Dihydroxyacetone phosphate; Eicosanoyl-CoA; Glycerol 3-phosphate; Hydrogen Ion; LPA(20:0/0:0); NAD; NADH; Octanoyl-CoA; PA(20:0/8:0); Phosphate; TG(20:0/8:0/8:0); Water

Reactions and transport
1. NADH + Dihydroxyacetone phosphate + Hydrogen Ion => NAD + Glycerol 3-phosphate; catalysed by Glycerol-3-phosphate dehydrogenase [NAD(+)], cytoplasmic (Gpd1l)
2. Eicosanoyl-CoA + Glycerol 3-phosphate => Coenzyme A + LPA(20:0/0:0); catalysed by Glycerol-3-phosphate acyltransferase 2, mitochondrial (Gpat2)
3. Transport: LPA(20:0/0:0) [Mitochondrial Outer Membrane] => LPA(20:0/0:0) [Endoplasmic Reticulum Membrane]
4. LPA(20:0/0:0) + Octanoyl-CoA => Coenzyme A + PA(20:0/8:0); catalysed by 1-acylglycerol-3-phosphate O-acyltransferase 1
5. Water + PA(20:0/8:0) => DG(20:0/8:0/0:0) + Phosphate; catalysed by Lipin 2
6. DG(20:0/8:0/0:0) + Octanoyl-CoA => Coenzyme A + TG(20:0/8:0/8:0); catalysed by Diacylglycerol O-acyltransferase (Dgat1)

Linked pathways
Glycolysis via Dihydroxyacetone phosphate